Organism: Homo sapiens
Category: Metabolic

Summary
A triglyceride (TG, triacylglycerol, TAG, or triacylglyceride) is an ester derived from glycerol and three fatty acids. Triglycerides are the main constituents of body fat in humans and other animals, as well as vegetable fat. They are also present in the blood to enable the bidirectional transference of adipose fat and blood glucose from the liver, and are a major component of human skin oils. (Wikipedia) De novo biosynthesis of triglycerides is also known as the phosphatidic acid pathway, and it is mainly associated with the liver and adipose tissue. All membrane-localized enzymes are coloured dark green in the image. First, dihydroxyacetone phosphate (or glycerone phosphate) from glycolysis is used by the cytosolic enzyme glycerol-3-phosphate dehydrogenase [NAD(+)] to synthesize sn-glycerol 3-phosphate. Second, the mitochondrial outer membrane enzyme glycerol-3-phosphate acyltransferase esterifies an acyl-group to the sn-1 position of sn-glycerol 3-phosphate to form 1-acyl-sn-glycerol 3-phosphate (lysophosphatidic acid or LPA). The next three steps are localized to the endoplasmic reticulum membrane. The enzyme 1-acyl-sn-glycerol-3-phosphate acyltransferase converts LPA into phosphatidic acid (1,2-diacyl-sn-glycerol 3-phosphate) by esterifying an acyl-group to the sn-2 position of the glycerol backbone. Next, magnesium-dependent phosphatidate phosphatase catalyzes the conversion of phosphatidic acid into diacylglycerol. Last, the enzyme diacylglycerol O-acyltransferase synthesizes triacylglycerol from diacylglycerol and a fatty acyl-CoA.

Proteins
Glycerol-3-phosphate acyltransferase 1, mitochondrial (GPAM, Q9HCL2); Glycerol-3-phosphate dehydrogenase [NAD(+)], cytoplasmic (GPD1, P21695); 1-acyl-sn-glycerol-3-phosphate acyltransferase alpha (AGPAT1, Q99943); Diacylglycerol O-acyltransferase 1 (DGAT1, O75907); Phosphatidate phosphatase LPIN1 (LPIN1, Q14693)

Metabolites
Adrenoyl-CoA; Arachidonyl-CoA; Coenzyme A; DG(16:1(9Z)/20:4(5Z,8Z,11Z,14Z)/0:0); Dihydroxyacetone phosphate; Glycerol 3-phosphate; Hydrogen Ion; LPA(16:1(9Z)/0:0); NAD; NADH; PA(16:1(9Z)/20:4(5Z,8Z,11Z,14Z)); Palmitoleyl-CoA; Phosphate; TG(16:1(9Z)/20:4(5Z,8Z,11Z,14Z)/22:4(7Z,10Z,13Z,16Z)); Water

Reactions and transport
1. NADH + Dihydroxyacetone phosphate + Hydrogen Ion => NAD + Glycerol 3-phosphate; catalyst: Glycerol-3-phosphate dehydrogenase [NAD(+)], cytoplasmic (GPD1)
2. Palmitoleyl-CoA + Glycerol 3-phosphate => Coenzyme A + LPA(16:1(9Z)/0:0); catalyst: Glycerol-3-phosphate acyltransferase 1, mitochondrial (GPAM)
3. LPA(16:1(9Z)/0:0) + Arachidonyl-CoA => Coenzyme A + PA(16:1(9Z)/20:4(5Z,8Z,11Z,14Z)); catalyst: 1-acyl-sn-glycerol-3-phosphate acyltransferase alpha (AGPAT1)
4. Water + PA(16:1(9Z)/20:4(5Z,8Z,11Z,14Z)) => DG(16:1(9Z)/20:4(5Z,8Z,11Z,14Z)/0:0) + Phosphate; catalyst: Phosphatidate phosphatase LPIN1 (LPIN1)
5. DG(16:1(9Z)/20:4(5Z,8Z,11Z,14Z)/0:0) + Adrenoyl-CoA => Coenzyme A + TG(16:1(9Z)/20:4(5Z,8Z,11Z,14Z)/22:4(7Z,10Z,13Z,16Z)); catalyst: Diacylglycerol O-acyltransferase 1 (DGAT1)

Linked pathways
Glycolysis via Dihydroxyacetone phosphate

References
PMID 18238778, PMID 21873652, PMID 16214399, PMID 8944226, PMID 24549054, PMID 7772607, PMID 14702039, PMID 17974005

Pathway: De Novo Triacylglycerol Biosynthesis TG(16:1(9Z)/20:4(5Z,8Z,11Z,14Z)/22:4(7Z,10Z,13Z,16Z)) (SMP0021486, PW022361)